Metabolic pathways - Lactobacillus helveticus H10 (part 2 of 3)
KEGG pathway lhl01100
Organism: Lactobacillus helveticus H10 (Prokaryotes > Bacteria > Bacilli > Lactobacillus)
Derived from the reference map by orthology, which does not show that the pathway is active here.

Methionine biosynthesis, aspartate => homoserine => methionine (module M00017, partly present):
8. L-Cystathionine <=> L-Homocysteine. L-Cystathionine + H2O <=> L-Homocysteine + Ammonia + Pyruvate (R01286, EC 4.4.1.13). Catalysed by cysteine-S-conjugate beta-lyase: LBHH_0986, LBHH_1377.
9. L-Homocysteine <=> L-Methionine. 5-Methyltetrahydropteroyltri-L-glutamate + L-Homocysteine <=> Tetrahydropteroyltri-L-glutamate + L-Methionine (R04405, EC 2.1.1.14). Catalysed by 5-methyltetrahydropteroyltriglutamate--homocysteine methyltransferase: LBHH_1888.

De novo pyrimidine biosynthesis, glutamine (+ PRPP) => UMP (module M00051, partly present):
1. L-Glutamine <=> Carbamoyl phosphate. 2 ATP + L-Glutamine + HCO3- + H2O <=> 2 ADP + Orthophosphate + L-Glutamate + Carbamoyl phosphate (R00575, EC 6.3.5.5). Catalysed by carbamoyl-phosphate synthase large subunit: carB2 (LBHH_0711), carB (LBHH_0903); carbamoyl-phosphate synthase small subunit: LBHH_0710, LBHH_0902.
2. Carbamoyl phosphate <=> N-Carbamoyl-L-aspartate. Carbamoyl phosphate + L-Aspartate <=> Orthophosphate + N-Carbamoyl-L-aspartate (R01397, EC 2.1.3.2). Catalysed by aspartate carbamoyltransferase catalytic subunit: pyrB (LBHH_0708).
3. N-Carbamoyl-L-aspartate <=> (S)-Dihydroorotate. (S)-Dihydroorotate + H2O <=> N-Carbamoyl-L-aspartate (R01993, EC 3.5.2.3). Catalysed by dihydroorotase: pyrC (LBHH_0709).
4. (S)-Dihydroorotate <=> Orotate. (S)-Dihydroorotate + Fumarate <=> Orotate + Succinate (R01867, EC 1.3.98.1). Catalysed by dihydroorotate dehydrogenase (fumarate): LBHH_0706.
5. Orotate + 5-Phospho-alpha-D-ribose 1-diphosphate <=> Orotidine 5'-phosphate. Orotidine 5'-phosphate + Diphosphate <=> Orotate + 5-Phospho-alpha-D-ribose 1-diphosphate (R01870, EC 2.4.2.10). Catalysed by orotate phosphoribosyltransferase: pyrE (LBHH_0704).
6. Orotidine 5'-phosphate <=> UMP. Orotidine 5'-phosphate <=> UMP + CO2 (R00965, EC 4.1.1.23). Catalysed by orotidine-5'-phosphate decarboxylase: LBHH_0705.

C5 isoprenoid biosynthesis, mevalonate pathway (module M00095, partly present):
1. Acetyl-CoA <=> Acetoacetyl-CoA. 2 Acetyl-CoA <=> CoA + Acetoacetyl-CoA (R00238, EC 2.3.1.9). Catalysed by acetyl-CoA C-acetyltransferase: LBHH_1491.
2. Acetoacetyl-CoA + Acetyl-CoA <=> (S)-3-Hydroxy-3-methylglutaryl-CoA. (S)-3-Hydroxy-3-methylglutaryl-CoA + CoA <=> Acetyl-CoA + H2O + Acetoacetyl-CoA (R01978, EC 2.3.3.10). Catalysed by hydroxymethylglutaryl-CoA synthase: LBHH_1489.
3. (S)-3-Hydroxy-3-methylglutaryl-CoA <=> (R)-Mevalonate. Reaction R02082. No gene is listed for this step.
4. (R)-Mevalonate <=> (R)-5-Phosphomevalonate. ATP + (R)-Mevalonate <=> ADP + (R)-5-Phosphomevalonate (R02245, EC 2.7.1.36). Catalysed by mevalonate kinase: LBHH_0884.
5. (R)-5-Phosphomevalonate <=> (R)-5-Diphosphomevalonate. ATP + (R)-5-Phosphomevalonate <=> ADP + (R)-5-Diphosphomevalonate (R03245, EC 2.7.4.2). Catalysed by phosphomevalonate kinase: LBHH_0882.
6. (R)-5-Diphosphomevalonate <=> Isopentenyl diphosphate. ATP + (R)-5-Diphosphomevalonate <=> ADP + Orthophosphate + Isopentenyl diphosphate + CO2 (R01121, EC 4.1.1.33). Catalysed by diphosphomevalonate decarboxylase: LBHH_0883.
7. Isopentenyl diphosphate <=> Dimethylallyl diphosphate (R01123, EC 5.3.3.2). Catalysed by isopentenyl-diphosphate Delta-isomerase: LBHH_0881.

Guanine ribonucleotide biosynthesis, IMP => GDP,GTP (module M00050, partly present):
1. IMP <=> Xanthosine 5'-phosphate. IMP + NAD+ + H2O <=> Xanthosine 5'-phosphate + NADH + H+ (R01130, EC 1.1.1.205). Catalysed by IMP dehydrogenase: LBHH_0200.
2. Xanthosine 5'-phosphate <=> GMP. ATP + Xanthosine 5'-phosphate + Ammonia <=> AMP + Diphosphate + GMP (R01230, EC 6.3.5.2). Catalysed by GMP synthase (glutamine-hydrolysing): guaA (LBHH_0237). Alternatively: ATP + Xanthosine 5'-phosphate + L-Glutamine + H2O <=> AMP + Diphosphate + GMP + L-Glutamate (R01231, EC 6.3.5.2). Catalysed by GMP synthase (glutamine-hydrolysing): guaA.
3. GMP <=> GDP. ATP + GMP <=> ADP + GDP (R00332, EC 2.7.4.8). Catalysed by guanylate kinase: gmk (LBHH_0757), LBHH_1761.
4. GDP <=> GTP. Reaction R00330. No gene is listed for this step.

Deoxyribonucleotide biosynthesis, ADP/GDP/CDP/UDP => dATP/dGTP/dCTP/dUTP (module M00053, partly present):
1. ADP <=> dADP. dADP + Thioredoxin disulfide + H2O <=> Thioredoxin + ADP (R02017, EC 1.17.4.1). Catalysed by ribonucleoside-diphosphate reductase alpha chain: LBHH_1881; ribonucleoside-diphosphate reductase beta chain: nrdF (LBHH_1883).
2. dADP <=> dATP. Reaction R01137. No gene is listed for this step.
3. New starting compound: GDP <=> dGDP. dGDP + Thioredoxin disulfide + H2O <=> GDP + Thioredoxin (R02019, EC 1.17.4.1). Catalysed by ribonucleoside-diphosphate reductase alpha chain: LBHH_1881; ribonucleoside-diphosphate reductase beta chain: nrdF.
4. dGDP <=> dGTP. Reaction R01857. No gene is listed for this step.
5. New starting compound: CDP <=> dCDP. dCDP + Thioredoxin disulfide + H2O <=> Thioredoxin + CDP (R02024, EC 1.17.4.1). Catalysed by ribonucleoside-diphosphate reductase alpha chain: LBHH_1881; ribonucleoside-diphosphate reductase beta chain: nrdF.
6. dCDP <=> dCTP. Reaction R02326. No gene is listed for this step.
7. New starting compound: UDP <=> dUDP. dUDP + Thioredoxin disulfide + H2O <=> Thioredoxin + UDP (R02018, EC 1.17.4.1). Catalysed by ribonucleoside-diphosphate reductase alpha chain: LBHH_1881; ribonucleoside-diphosphate reductase beta chain: nrdF.
8. dUDP <=> dUTP. Reaction R02331. No gene is listed for this step.

Pyrimidine deoxyribonucleotide biosynthesis, UDP => dTTP (module M00938, partly present):
1. UDP <=> dUDP. Reaction R02018 (LBHH_1881, nrdF), as in step 7 of module M00053.
2. dUDP <=> dUTP. Reaction R02331. No gene is listed for this step.
3. dUTP <=> dUMP. dUTP + H2O <=> dUMP + Diphosphate (R02100, EC 3.6.1.23). Catalysed by dUTP diphosphatase: LBHH_0328.
4. dUMP <=> dTMP. dUMP + 5,10-Methylenetetrahydrofolate <=> Dihydrofolate + dTMP (R02101, EC 2.1.1.45). Catalysed by thymidylate synthase: thyA (LBHH_1217).
5. dTMP <=> dTDP. ATP + dTMP <=> ADP + dTDP (R02094, EC 2.7.4.9). Catalysed by dTMP kinase: tmk (LBHH_0358).
6. dTDP <=> dTTP. Reaction R02093. No gene is listed for this step.

Adenine ribonucleotide biosynthesis, IMP => ADP,ATP (module M00049, partly present):
1. IMP <=> N6-(1,2-Dicarboxyethyl)-AMP. GTP + IMP + L-Aspartate <=> GDP + Orthophosphate + N6-(1,2-Dicarboxyethyl)-AMP (R01135, EC 6.3.4.4). Catalysed by adenylosuccinate synthase: LBHH_1956.
2. N6-(1,2-Dicarboxyethyl)-AMP <=> AMP. N6-(1,2-Dicarboxyethyl)-AMP <=> Fumarate + AMP (R01083, EC 4.3.2.2). Catalysed by adenylosuccinate lyase: LBHH_1955.
3. AMP <=> ADP. ATP + AMP <=> 2 ADP (R00127, EC 2.7.4.3). Catalysed by adenylate kinase: adk (LBHH_0299).
4. ADP <=> ATP. Reaction R00331. No gene is listed for this step.

Pyrimidine ribonucleotide biosynthesis, UMP => UDP/UTP,CDP/CTP (module M00052, partly present):
1. UMP <=> UDP. ATP + UMP <=> ADP + UDP (R00158, EC 2.7.4.22). Catalysed by uridylate kinase: pyrH (LBHH_0805).
2. UDP <=> UTP. Reaction R00156. No gene is listed for this step.
3. UTP <=> CTP. ATP + UTP + Ammonia <=> ADP + Orthophosphate + CTP (R00571, EC 6.3.4.2). Catalysed by CTP synthase: pyrG (LBHH_0227). Alternatively: ATP + UTP + L-Glutamine + H2O <=> ADP + Orthophosphate + CTP + L-Glutamate (R00573, EC 6.3.4.2). Catalysed by CTP synthase: pyrG.
4. CTP <=> CDP. Reaction R00570. No gene is listed for this step.

NAD biosynthesis, aspartate => quinolinate => NAD (module M00115, partly present):
1. L-Aspartate <=> Iminoaspartate. Reaction R00481 or R07410 or R07407. No gene is listed for this step.
2. Iminoaspartate <=> Quinolinate. Reaction R04292. No gene is listed for this step.
3. Quinolinate <=> Nicotinate D-ribonucleotide. Nicotinate D-ribonucleotide + Diphosphate + CO2 <=> Quinolinate + 5-Phospho-alpha-D-ribose 1-diphosphate (R03348, EC 2.4.2.19). Catalysed by nicotinate-nucleotide pyrophosphorylase (carboxylating): nadC (LBHH_1925).
4. Nicotinate D-ribonucleotide <=> Deamino-NAD+. ATP + Nicotinate D-ribonucleotide <=> Diphosphate + Deamino-NAD+ (R03005, EC 2.7.7.18). Catalysed by nicotinate-nucleotide adenylyltransferase: nadD (LBHH_0577).
5. Deamino-NAD+ <=> NAD+. ATP + Deamino-NAD+ + Ammonia <=> AMP + Diphosphate + NAD+ (R00189, EC 6.3.1.5). Catalysed by NAD+ synthase: nadE (LBHH_1594).

Cysteine biosynthesis, methionine => cysteine (module M00609, partly present):
1. L-Methionine <=> S-Adenosyl-L-methionine. Orthophosphate + Diphosphate + S-Adenosyl-L-methionine <=> ATP + L-Methionine + H2O (R00177, EC 2.5.1.6). Catalysed by S-adenosylmethionine synthetase: LBHH_0430.
2. S-Adenosyl-L-methionine <=> S-Adenosyl-L-homocysteine. Reaction R10404. No gene is listed for this step.
3. S-Adenosyl-L-homocysteine <=> S-Ribosyl-L-homocysteine. S-Adenosyl-L-homocysteine + H2O <=> S-Ribosyl-L-homocysteine + Adenine (R00194, EC 3.2.2.9). Catalysed by adenosylhomocysteine nucleosidase: LBHH_1285.
4. S-Ribosyl-L-homocysteine <=> L-Homocysteine. S-Ribosyl-L-homocysteine <=> (S)-4,5-Dihydroxypentane-2,3-dione + L-Homocysteine (R01291, EC 4.4.1.21). Catalysed by S-ribosylhomocysteine lyase: luxS (LBHH_0647), LBHH_1887.
5. L-Homocysteine <=> L-Cystathionine. Reaction R10305. No gene is listed for this step.
6. L-Cystathionine <=> L-Cysteine. Reaction R01001. No gene is listed for this step.

C4-dicarboxylic acid cycle, phosphoenolpyruvate carboxykinase type (module M00170, partly present):
1. Phosphoenolpyruvate <=> Oxaloacetate. Orthophosphate + Oxaloacetate <=> H2O + Phosphoenolpyruvate + CO2 (R00345, EC 4.1.1.31). Catalysed by phosphoenolpyruvate carboxylase: LBHH_0973.
2. Oxaloacetate <=> L-Aspartate. Reaction R00355. No gene is listed for this step.
3. L-Aspartate <=> Oxaloacetate. Reaction R00355. No gene is listed for this step.
4. Oxaloacetate <=> Phosphoenolpyruvate. ATP + Oxaloacetate <=> ADP + Phosphoenolpyruvate + CO2 (R00341, EC 4.1.1.49). Catalysed by phosphoenolpyruvate carboxykinase (ATP): pckA (LBHH_1624).

UDP-Glc biosynthesis, Glc => UDP-Glc (module M00549, partly present):
1. alpha-D-Glucose <=> alpha-D-Glucose 6-phosphate. Reaction R01786 or R02189. No gene is listed for this step.
2. alpha-D-Glucose 6-phosphate <=> D-Glucose 1-phosphate. D-Glucose 1-phosphate <=> alpha-D-Glucose 6-phosphate (R00959, EC 5.4.2.2). Catalysed by phosphoglucomutase: LBHH_1433.
3. D-Glucose 1-phosphate <=> UDP-glucose. UTP + D-Glucose 1-phosphate <=> Diphosphate + UDP-glucose (R00289, EC 2.7.7.9). Catalysed by UTP--glucose-1-phosphate uridylyltransferase: LBHH_1493, LBHH_1733.

Phosphatidylethanolamine (PE) biosynthesis, PA => PS => PE (module M00093, partly present):
1. Phosphatidate <=> CDP-diacylglycerol. CTP + Phosphatidate <=> Diphosphate + CDP-diacylglycerol (R01799, EC 2.7.7.41). Catalysed by phosphatidate cytidylyltransferase: cdsA (LBHH_0808).
2. CDP-diacylglycerol <=> Phosphatidylserine. Reaction R01800. No gene is listed for this step.
3. Phosphatidylserine <=> Phosphatidylethanolamine. Phosphatidylserine <=> Phosphatidylethanolamine + CO2 (R02055, EC 4.1.1.65). Catalysed by phosphatidylserine decarboxylase: LBHH_0470.

Further reactions:
3-Oxohexanoyl-CoA <=> Butanoyl-CoA + Acetyl-CoA. Acetyl-CoA + Butanoyl-CoA <=> CoA + 3-Oxohexanoyl-CoA (R01177, EC 2.3.1.9). Catalysed by acetyl-CoA C-acetyltransferase: LBHH_1491.
Fumarate <=> (S)-Malate. (S)-Malate <=> Fumarate + H2O (R01082, EC 4.2.1.2). Catalysed by fumarate hydratase, class II: fumC (LBHH_1208).
2-Hydroxymuconate <=> gamma-Oxalocrotonate (R03966, EC 5.3.2.6). Catalysed by 4-oxalocrotonate tautomerase: LBHH_0740.
Acetaldehyde <=> Acetyl-CoA. Acetaldehyde + CoA + NAD+ <=> Acetyl-CoA + NADH + H+ (R00228, EC 1.2.1.10). Catalysed by acetaldehyde dehydrogenase / alcohol dehydrogenase: adhE (LBHH_1636).
2-Hydroxy-5-methyl-cis,cis-muconate <=> 2-Oxo-5-methyl-cis-muconate (R05389, EC 5.3.2.6). Catalysed by 4-oxalocrotonate tautomerase: LBHH_0740.
D-Erythrose 4-phosphate + Glycerone phosphate <=> Sedoheptulose 1,7-bisphosphate. Sedoheptulose 1,7-bisphosphate <=> Glycerone phosphate + D-Erythrose 4-phosphate (R01829, EC 4.1.2.13). Catalysed by fructose-bisphosphate aldolase, class II: LBHH_0480.
Dihydropteroate <=> Dihydrofolate. ATP + Dihydropteroate + L-Glutamate <=> ADP + Orthophosphate + Dihydrofolate (R02237, EC 6.3.2.12, 6.3.2.17). Catalysed by dihydrofolate synthase / folylpolyglutamate synthase: LBHH_1311.
Dihydrofolate <=> Tetrahydrofolate. Tetrahydrofolate + NAD+ <=> Dihydrofolate + NADH + H+ (R00936, EC 1.5.1.3). Catalysed by dihydrofolate reductase: LBHH_1216.
Dihydrofolate <=> Tetrahydrofolate. Tetrahydrofolate + NADP+ <=> Dihydrofolate + NADPH + H+ (R00939, EC 1.5.1.3). Catalysed by dihydrofolate reductase: LBHH_1216.
5'-Methylthioadenosine <=> 5-Methylthio-D-ribose. 5'-Methylthioadenosine + H2O <=> Adenine + 5-Methylthio-D-ribose (R01401, EC 3.2.2.9). Catalysed by adenosylhomocysteine nucleosidase: LBHH_1285.
3-Methyl-2-oxobutanoic acid <=> L-Valine. L-Valine + 2-Oxoglutarate <=> 3-Methyl-2-oxobutanoic acid + L-Glutamate (R01214, EC 2.6.1.42). Catalysed by branched-chain amino acid aminotransferase: LBHH_0742.
(S)-3-Methyl-2-oxopentanoic acid <=> L-Isoleucine. L-Isoleucine + 2-Oxoglutarate <=> (S)-3-Methyl-2-oxopentanoic acid + L-Glutamate (R02199, EC 2.6.1.42). Catalysed by branched-chain amino acid aminotransferase: LBHH_0742.
5-Oxopentanoate <=> Glutarate. 5-Oxopentanoate + NAD+ + H2O <=> Glutarate + NADH + H+ (R02401, EC 1.2.1.20). Catalysed by succinate-semialdehyde dehydrogenase / glutarate-semialdehyde dehydrogenase: LBHH_1654.
Hydroxypyruvate <=> D-Glycerate. D-Glycerate + NAD+ <=> Hydroxypyruvate + NADH + H+ (R01388, EC 1.1.1.29). Catalysed by glycerate dehydrogenase: serA (LBHH_0627), serA (LBHH_p0008).
D-Glycerate <=> 2-Phospho-D-glycerate. D-Glycerate + ATP <=> 2-Phospho-D-glycerate + ADP (R08572, EC 2.7.1.165). Catalysed by glycerate 2-kinase: LBHH_1396.
L-Glutamate <=> L-Glutamyl-tRNA(Glu). tRNA(Glu) + L-Glutamate + ATP <=> L-Glutamyl-tRNA(Glu) + Diphosphate + AMP (R05578, EC 6.1.1.24). Catalysed by nondiscriminating glutamyl-tRNA synthetase: gltX (LBHH_0330).
Riboflavin <=> FMN. ATP + Riboflavin <=> ADP + FMN (R00549, EC 2.7.1.26). Catalysed by riboflavin kinase / FMN adenylyltransferase: LBHH_0819.
FMN <=> FAD. ATP + FMN <=> Diphosphate + FAD (R00161, EC 2.7.7.2). Catalysed by riboflavin kinase / FMN adenylyltransferase: LBHH_0819.
Adenylyl-[sulfur-carrier protein] <=> Thiocarboxy-[sulfur-carrier protein]. [Enzyme]-S-sulfanylcysteine + Adenylyl-[sulfur-carrier protein] + Reduced acceptor <=> AMP + Thiocarboxy-[sulfur-carrier protein] + [Enzyme]-cysteine + Acceptor (R07461, EC 2.8.1.4). Catalysed by tRNA uracil 4-sulfurtransferase: LBHH_1337.
4-Amino-2-methyl-5-(phosphooxymethyl)pyrimidine <=> 4-Amino-5-hydroxymethyl-2-methylpyrimidine diphosphate. ATP + 4-Amino-2-methyl-5-(phosphooxymethyl)pyrimidine <=> ADP + 4-Amino-5-hydroxymethyl-2-methylpyrimidine diphosphate (R04509, EC 2.7.4.7). Catalysed by hydroxymethylpyrimidine/phosphomethylpyrimidine kinase: LBHH_1944.
Cob(II)yrinate a,c diamide <=> Adenosyl cobyrinate a,c diamide. 2 ATP + 2 Cob(II)yrinate a,c diamide + [Reduced NADPH---hemoprotein reductase] <=> 2 Triphosphate + 2 Adenosyl cobyrinate a,c diamide + [Oxidized NADPH---hemoprotein reductase] (R12184, EC 2.5.1.17). Catalysed by cob(I)alamin adenosyltransferase: LBHH_0058.
L-Leucine <=> 4-Methyl-2-oxopentanoate. L-Leucine + 2-Oxoglutarate <=> 4-Methyl-2-oxopentanoate + L-Glutamate (R01090, EC 2.6.1.42). Catalysed by branched-chain amino acid aminotransferase: LBHH_0742.
D-Fructose 6-phosphate <=> D-Mannose 6-phosphate. D-Mannose 6-phosphate <=> D-Fructose 6-phosphate (R00772, EC 5.3.1.8). Catalysed by mannose-6-phosphate isomerase: LBHH_1376.
D-Glyceraldehyde 3-phosphate + Pyruvate <=> 1-Deoxy-D-xylulose 5-phosphate. Pyruvate + D-Glyceraldehyde 3-phosphate <=> 1-Deoxy-D-xylulose 5-phosphate + CO2 (R05636, EC 2.2.1.7). Catalysed by 1-deoxy-D-xylulose-5-phosphate synthase: dxs (LBHH_0337).
Anthraniloyl-CoA <=> 2-Methylquinolin-4-ol. Anthraniloyl-CoA + 2 Malonyl-CoA <=> 2-Methylquinolin-4-ol + 3 CO2 + 3 CoA (R12049, EC 2.3.1.-). Catalysed by acyl carrier protein: acpP (LBHH_0773), LBHH_1906.
5,10-Methylenetetrahydrofolate <=> 5-Methyltetrahydrofolate. 5-Methyltetrahydrofolate + NAD+ <=> 5,10-Methylenetetrahydrofolate + NADH + H+ (R07168, EC 1.5.1.54). Catalysed by methylenetetrahydrofolate reductase (NADH): LBHH_1889.
IMP <=> Inosine. IMP + H2O <=> Inosine + Orthophosphate (R01126, EC 3.1.3.5). Catalysed by 5'-nucleotidase: LBHH_0630, LBHH_1007.
AMP <=> Adenosine. AMP + H2O <=> Adenosine + Orthophosphate (R00183, EC 3.1.3.5). Catalysed by 5'-nucleotidase: LBHH_0630, LBHH_1007.
Adenosine <=> Inosine. Adenosine + H2O <=> Inosine + Ammonia (R01560, EC 3.5.4.4). Catalysed by adenosine deaminase: LBHH_1693.
Thiamin monophosphate <=> Thiamine. Thiamin monophosphate + H2O <=> Thiamine + Orthophosphate (R02135, EC 3.1.3.100). Catalysed by ribosome biogenesis GTPase / thiamine phosphate phosphatase: LBHH_0764.
Thiamine <=> Thiamin diphosphate. ATP + Thiamine <=> AMP + Thiamin diphosphate (R00619, EC 2.7.6.2). Catalysed by thiamine pyrophosphokinase: LBHH_0766.
Coenzyme F420-0 <=> Coenzyme F420-1. Coenzyme F420-0 + GTP + L-Glutamate <=> Coenzyme F420-1 + GDP + Orthophosphate (R09399, EC 6.3.2.31). Catalysed by coenzyme F420-0:L-glutamate ligase / coenzyme F420-1:gamma-L-glutamate ligase: cofE (LBHH_1081).
Coenzyme F420-1 <=> Coenzyme F420. Coenzyme F420-1 + GTP + L-Glutamate <=> Coenzyme F420 + GDP + Orthophosphate (R09400, EC 6.3.2.34). Catalysed by coenzyme F420-0:L-glutamate ligase / coenzyme F420-1:gamma-L-glutamate ligase: cofE.
D-Glucose 1-phosphate <=> ADP-glucose. ATP + D-Glucose 1-phosphate <=> Diphosphate + ADP-glucose (R00948, EC 2.7.7.27). Catalysed by glucose-1-phosphate adenylyltransferase: LBHH_1434.
Ammonia <=> L-Glutamine. ATP + L-Glutamate + Ammonia <=> ADP + Orthophosphate + L-Glutamine (R00253, EC 6.3.1.2). Catalysed by glutamine synthetase: LBHH_0612.
Reduced FMN <=> FMN. Reduced FMN + NAD+ <=> FMN + NADH + H+ (R05705, EC 1.5.1.36). Catalysed by flavin reductase (NADH) subunit 1: LBHH_1807, LBHH_1851; flavin reductase (NADH) subunit 2: LBHH_1806, LBHH_1850.
L-Serine <=> Pyruvate. L-Serine <=> Pyruvate + Ammonia (R00220, EC 4.3.1.17). Catalysed by L-serine dehydratase: LBHH_0674, LBHH_0675, sdhA (LBHH_0682).
Decaprenol phosphate + UDP-N-acetyl-D-glucosamine <=> GlcNAc-pyrophosphoryldecaprenol. UDP-N-acetyl-D-glucosamine + Decaprenol phosphate <=> UMP + GlcNAc-pyrophosphoryldecaprenol (R12075, EC 2.7.8.35). Catalysed by UDP-GlcNAc:undecaprenyl-phosphate/decaprenyl-phosphate GlcNAc-1-phosphate transferase: LBHH_1445.
1-Acyl-sn-glycerol 3-phosphate <=> Phosphatidate. Phosphatidate + CoA <=> 1-Acyl-sn-glycerol 3-phosphate + Acyl-CoA (R02241, EC 2.3.1.51). Catalysed by 1-acyl-sn-glycerol-3-phosphate acyltransferase: LBHH_0801.
GMP <=> Guanosine. GMP + H2O <=> Guanosine + Orthophosphate (R01227, EC 3.1.3.5). Catalysed by 5'-nucleotidase: LBHH_0630, LBHH_1007.
4-Amino-5-hydroxymethyl-2-methylpyrimidine <=> 4-Amino-2-methyl-5-(phosphooxymethyl)pyrimidine. ATP + 4-Amino-5-hydroxymethyl-2-methylpyrimidine <=> ADP + 4-Amino-2-methyl-5-(phosphooxymethyl)pyrimidine (R03471, EC 2.7.1.49). Catalysed by hydroxymethylpyrimidine/phosphomethylpyrimidine kinase: LBHH_1944.
Succinate semialdehyde <=> Succinate. Succinate semialdehyde + NAD+ + H2O <=> Succinate + NADH + H+ (R00713, EC 1.2.1.16). Catalysed by succinate-semialdehyde dehydrogenase / glutarate-semialdehyde dehydrogenase: LBHH_1654.
Succinate semialdehyde <=> Succinate. Succinate semialdehyde + NADP+ + H2O <=> Succinate + NADPH + H+ (R00714, EC 1.2.1.16, 1.2.1.79). Catalysed by succinate-semialdehyde dehydrogenase / glutarate-semialdehyde dehydrogenase: LBHH_1654.
L-Ornithine <=> Putrescine. L-Ornithine <=> Putrescine + CO2 (R00670, EC 4.1.1.17). Catalysed by ornithine decarboxylase: LBHH_1113, LBHH_1734.
D-Glucose 1-phosphate <=> D-Glucose 6-phosphate (R08639, EC 5.4.2.2). Catalysed by phosphoglucomutase: LBHH_1433.
UDP-N-acetyl-alpha-D-glucosamine <=> UDP-N-acetyl-D-mannosamine (R00420, EC 5.1.3.14). Catalysed by UDP-N-acetylglucosamine 2-epimerase (non-hydrolysing): LBHH_1498.
D-Ribose 5-phosphate <=> 5-Phospho-alpha-D-ribose 1-diphosphate. ATP + D-Ribose 5-phosphate <=> AMP + 5-Phospho-alpha-D-ribose 1-diphosphate (R01049, EC 2.7.6.1). Catalysed by ribose-phosphate pyrophosphokinase: LBHH_0140, LBHH_0221.
Malonyl-[acyl-carrier protein] + Hexadecanoyl-[acp] <=> 3-Oxostearoyl-[acp]. Hexadecanoyl-[acp] + Malonyl-[acyl-carrier protein] <=> 3-Oxostearoyl-[acp] + Acyl-carrier protein + CO2 (R07762, EC 2.3.1.179). Catalysed by 3-oxoacyl-[acyl-carrier-protein] synthase II: LBHH_1903.
3-Oxostearoyl-[acp] <=> (3R)-3-Hydroxyoctadecanoyl-[acyl-carrier protein]. 3-Oxostearoyl-[acp] + NADPH + H+ <=> (3R)-3-Hydroxyoctadecanoyl-[acyl-carrier protein] + NADP+ (R07763, EC 1.1.1.100). Catalysed by 3-oxoacyl-[acyl-carrier protein] reductase: LBHH_1450, LBHH_1904.
(3R)-3-Hydroxyoctadecanoyl-[acyl-carrier protein] <=> (2E)-Octadecenoyl-[acp]. (3R)-3-Hydroxyoctadecanoyl-[acyl-carrier protein] <=> (2E)-Octadecenoyl-[acp] + H2O (R07764, EC 2.3.1.-, 4.2.1.-). Catalysed by 3-hydroxyacyl-[acyl-carrier-protein] dehydratase: LBHH_0698, LBHH_1901, LBHH_1909.
(2E)-Octadecenoyl-[acp] <=> Octadecanoyl-[acyl-carrier protein]. (2E)-Octadecenoyl-[acp] + NADH + H+ <=> Octadecanoyl-[acyl-carrier protein] + NAD+ (R07765, EC 1.3.1.9). Catalysed by enoyl-[acyl-carrier protein] reductase I: LBHH_1897.
CoA <=> Acyl-carrier protein. CoA + Apo-[acyl-carrier protein] <=> Adenosine 3',5'-bisphosphate + Acyl-carrier protein (R01625, EC 2.7.8.7). Catalysed by holo-[acyl-carrier protein] synthase: acpS (LBHH_0252).
Propanoyl-CoA <=> Propanoyl phosphate. Propanoyl-CoA + Orthophosphate <=> Propanoyl phosphate + CoA (R00921, EC 2.3.1.8). Catalysed by phosphate acetyltransferase: eutD.
L-Glutamate <=> L-Glutamine. L-Glutamine + H2O <=> L-Glutamate + Ammonia (R00256, EC 3.5.1.2, 6.3.5.5). Catalysed by carbamoyl-phosphate synthase large subunit: carB2, carB; carbamoyl-phosphate synthase small subunit: LBHH_0710, LBHH_0902; phosphoribosylformylglycinamidine synthase subunit PurQ / glutaminase: purQ.
L-Glutamate <=> D-Glutamate (R00260, EC 5.1.1.3). Catalysed by glutamate racemase: LBHH_0406.
Pyridoxine <=> Pyridoxine phosphate. ATP + Pyridoxine <=> ADP + Pyridoxine phosphate (R01909, EC 2.7.1.35). Catalysed by pyridoxine kinase: LBHH_1105.
L-Aspartate <=> D-Aspartate (R00491, EC 5.1.1.13). Catalysed by aspartate racemase: LBHH_1708, LBHH_1790, LBHH_1834.
Pyruvate <=> Acetyl phosphate. Pyruvate + Orthophosphate + Oxygen <=> Acetyl phosphate + Hydrogen peroxide + CO2 (R00207, EC 1.2.3.3). Catalysed by pyruvate oxidase: poxF (LBHH_0457).
Acetyl phosphate <=> Acetate. Acetyl phosphate + H2O <=> Acetate + Orthophosphate (R00317, EC 3.6.1.7). Catalysed by acylphosphatase: LBHH_0593.
Pyruvate <=> (S)-Lactate. (S)-Lactate + NAD+ <=> Pyruvate + NADH + H+ (R00703, EC 1.1.1.27). Catalysed by L-lactate dehydrogenase: LBHH_0256, LBHH_0599, ldh (LBHH_1205).
Pyruvate <=> (R)-Lactate. (R)-Lactate + NAD+ <=> Pyruvate + NADH + H+ (R00704, EC 1.1.1.28). Catalysed by D-lactate dehydrogenase: LBHH_0077.
Pyruvate <=> L-Cysteine. L-Cysteine + H2O <=> Hydrogen sulfide + Pyruvate + Ammonia (R00782, EC 4.4.1.13). Catalysed by cysteine-S-conjugate beta-lyase: LBHH_0986, LBHH_1377.
L-Cystine <=> Thiocysteine. L-Cystine + H2O <=> Pyruvate + Ammonia + Thiocysteine (R02408, EC 4.4.1.13). Catalysed by cysteine-S-conjugate beta-lyase: LBHH_0986, LBHH_1377.
D-Alanine <=> D-Alanyl-D-alanine. ATP + 2 D-Alanine <=> ADP + Orthophosphate + D-Alanyl-D-alanine (R01150, EC 6.3.2.4). Catalysed by D-alanine-D-alanine ligase: ddl (LBHH_0146).
D-Alanine <=> O-D-Alanyl-poly(ribitol phosphate). ATP + D-Alanine + Poly(ribitol phosphate) <=> AMP + Diphosphate + O-D-Alanyl-poly(ribitol phosphate) (R02718, EC 6.1.1.13). Catalysed by D-alanine--poly(phosphoribitol) ligase subunit 1: LBHH_1983; D-alanine--poly(phosphoribitol) ligase subunit 2: LBHH_1981.
3-Sulfino-L-alanine <=> Sulfur dioxide. 3-Sulfino-L-alanine <=> L-Alanine + Sulfur dioxide (R00863, EC 4.1.1.12). Catalysed by aspartate 4-decarboxylase: LBHH_1710.
L-Cysteine + [Enzyme]-cysteine <=> [Enzyme]-S-sulfanylcysteine. [Enzyme]-cysteine + L-Cysteine <=> [Enzyme]-S-sulfanylcysteine + L-Alanine (R07460, EC 2.8.1.7). Catalysed by cysteine desulfurase: LBHH_1284, LBHH_1338.
Phosphoenolpyruvate <=> Pyruvate. Nucleoside triphosphate + Pyruvate <=> NDP + Phosphoenolpyruvate (R02320, EC 2.7.1.40). Catalysed by pyruvate kinase: LBHH_1152.
Glyoxylate <=> Glycolate. Glycolate + NAD+ <=> Glyoxylate + NADH + H+ (R00717, EC 1.1.1.29). Catalysed by glycerate dehydrogenase: serA.
D-Glutamate <=> D-Glutamine. D-Glutamine + H2O <=> D-Glutamate + Ammonia (R01579, EC 3.5.1.2). Catalysed by phosphoribosylformylglycinamidine synthase subunit PurQ / glutaminase: purQ.
(S)-3-Hydroxyisobutyrate <=> (S)-Methylmalonate semialdehyde. (S)-3-Hydroxyisobutyrate + NAD+ <=> (S)-Methylmalonate semialdehyde + NADH + H+ (R05066, EC 1.1.1.31). Catalysed by 3-hydroxyisobutyrate dehydrogenase: LBHH_0963.
GTP <=> Guanosine 3'-diphosphate 5'-triphosphate. ATP + GTP <=> AMP + Guanosine 3'-diphosphate 5'-triphosphate (R00429, EC 2.7.6.5). Catalysed by GTP diphosphokinase / guanosine-3',5'-bis(diphosphate) 3'-diphosphatase: LBHH_1175; GTP pyrophosphokinase: LBHH_1464.
Guanosine 3',5'-bis(diphosphate) <=> GDP. Guanosine 3',5'-bis(diphosphate) + H2O <=> GDP + Diphosphate (R00336, EC 3.1.7.2). Catalysed by GTP diphosphokinase / guanosine-3',5'-bis(diphosphate) 3'-diphosphatase: LBHH_1175.
GDP <=> GTP. GTP + Pyruvate <=> GDP + Phosphoenolpyruvate (R00430, EC 2.7.1.40). Catalysed by pyruvate kinase: LBHH_1152.
Guanine <=> GMP. GMP + Diphosphate <=> Guanine + 5-Phospho-alpha-D-ribose 1-diphosphate (R01229, EC 2.4.2.22, 2.4.2.8). Catalysed by hypoxanthine phosphoribosyltransferase: LBHH_0990, LBHH_1504; xanthine phosphoribosyltransferase: LBHH_0234.
Xanthine <=> Xanthosine 5'-phosphate. Xanthosine 5'-phosphate + Diphosphate <=> Xanthine + 5-Phospho-alpha-D-ribose 1-diphosphate (R02142, EC 2.4.2.22, 2.4.2.8). Catalysed by hypoxanthine phosphoribosyltransferase: LBHH_0990, LBHH_1504; xanthine phosphoribosyltransferase: LBHH_0234.
Xanthosine 5'-phosphate <=> Xanthosine. Xanthosine 5'-phosphate + H2O <=> Xanthosine + Orthophosphate (R02719, EC 3.1.3.5). Catalysed by 5'-nucleotidase: LBHH_0630, LBHH_1007.
GTP <=> dGTP. dGTP + Thioredoxin disulfide + H2O <=> GTP + Thioredoxin (R02020, EC 1.17.4.2). Catalysed by ribonucleoside-triphosphate reductase (thioredoxin): LBHH_0061.
dGTP <=> dGMP. dGTP + H2O <=> dGMP + Diphosphate (R01855, EC 3.6.1.-). Catalysed by XTP/dITP diphosphohydrolase: LBHH_0407, LBHH_1046.
Deoxyguanosine <=> dGMP. ATP + Deoxyguanosine <=> ADP + dGMP (R01967, EC 2.7.1.113). Catalysed by deoxyguanosine kinase: LBHH_2011.
Deoxyguanosine <=> dGMP. dGMP + H2O <=> Deoxyguanosine + Orthophosphate (R01968, EC 3.1.3.5). Catalysed by 5'-nucleotidase: LBHH_0630, LBHH_1007.
GTP <=> dGTP. GTP + Formate <=> dGTP + CO2 + H2O (R11633, EC 1.1.98.6). Catalysed by ribonucleoside-triphosphate reductase (formate): LBHH_0168.
Dihydrofolate <=> Folate. Dihydrofolate + NAD+ <=> Folate + NADH + H+ (R02235, EC 1.5.1.3). Catalysed by dihydrofolate reductase: LBHH_1216.
Folate <=> Tetrahydrofolate. Tetrahydrofolate + 2 NAD+ <=> Folate + 2 NADH + 2 H+ (R00937, EC 1.5.1.3). Catalysed by dihydrofolate reductase: LBHH_1216.
Folinic acid <=> 5,10-Methenyltetrahydrofolate. ATP + Folinic acid + H+ <=> ADP + Orthophosphate + 5,10-Methenyltetrahydrofolate (R02301, EC 6.3.3.2). Catalysed by 5-formyltetrahydrofolate cyclo-ligase: LBHH_0605.
Tetrahydrofolate <=> 10-Formyltetrahydrofolate. L-Methionyl-tRNA + 10-Formyltetrahydrofolate <=> Tetrahydrofolate + N-Formylmethionyl-tRNA (R03940, EC 2.1.2.9). Catalysed by methionyl-tRNA formyltransferase: LBHH_0760.
Tetrahydrofolate <=> 5,10-Methenyltetrahydrofolate. 5'-Phosphoribosylglycinamide + 5,10-Methenyltetrahydrofolate + H2O <=> 5'-Phosphoribosyl-N-formylglycinamide + Tetrahydrofolate (R04326, EC 2.1.2.2). Catalysed by phosphoribosylglycinamide formyltransferase 1: purN.
Folate <=> Tetrahydrofolate. Tetrahydrofolate + 2 NADP+ <=> Folate + 2 NADPH + 2 H+ (R00940, EC 1.5.1.3). Catalysed by dihydrofolate reductase: LBHH_1216.
Dihydrofolate <=> Folate. Dihydrofolate + NADP+ <=> Folate + NADPH + H+ (R02236, EC 1.5.1.3). Catalysed by dihydrofolate reductase: LBHH_1216.
AMP <=> Adenine. AMP + Diphosphate <=> Adenine + 5-Phospho-alpha-D-ribose 1-diphosphate (R00190, EC 2.4.2.7). Catalysed by adenine phosphoribosyltransferase: LBHH_0830, LBHH_1893.
P1,P4-Bis(5'-adenosyl)tetraphosphate <=> ATP. P1,P4-Bis(5'-adenosyl)tetraphosphate + H2O <=> ATP + AMP (R00184, EC 3.6.1.17). Catalysed by bis(5'-nucleosidyl)-tetraphosphatase: LBHH_1627.
ATP <=> dATP. dATP + Thioredoxin disulfide + H2O <=> ATP + Thioredoxin (R02014, EC 1.17.4.2). Catalysed by ribonucleoside-triphosphate reductase (thioredoxin): LBHH_0061.
dATP <=> dADP. dATP + Pyruvate <=> dADP + Phosphoenolpyruvate (R01138, EC 2.7.1.40). Catalysed by pyruvate kinase: LBHH_1152.
dADP <=> dAMP. ATP + dAMP <=> ADP + dADP (R01547, EC 2.7.4.3). Catalysed by adenylate kinase: adk.
dAMP <=> Deoxyadenosine. dAMP + H2O <=> Deoxyadenosine + Orthophosphate (R02088, EC 3.1.3.5). Catalysed by 5'-nucleotidase: LBHH_0630, LBHH_1007.
Deoxyadenosine <=> Deoxyinosine. Deoxyadenosine + H2O <=> Deoxyinosine + Ammonia (R02556, EC 3.5.4.4). Catalysed by adenosine deaminase: LBHH_1693.
dAMP <=> Deoxyadenosine. ATP + Deoxyadenosine <=> ADP + dAMP (R02089, EC 2.7.1.76). Catalysed by deoxyadenosine kinase: LBHH_2010.
ATP <=> dATP. ATP + Formate <=> dATP + CO2 + H2O (R11634, EC 1.1.98.6). Catalysed by ribonucleoside-triphosphate reductase (formate): LBHH_0168.
L-Methionine <=> L-Methionine S-oxide. L-Methionine + Thioredoxin disulfide + H2O <=> L-Methionine S-oxide + Thioredoxin (R02025, EC 1.8.4.14). Catalysed by L-methionine (R)-S-oxide reductase: LBHH_0268.
Cob(I)yrinate a,c diamide <=> Adenosyl cobyrinate a,c diamide. Cob(I)yrinate a,c diamide + ATP <=> Adenosyl cobyrinate a,c diamide + Triphosphate (R05220, EC 2.5.1.17). Catalysed by cob(I)alamin adenosyltransferase: LBHH_0058.
1-(5'-Phosphoribosyl)-5-amino-4-imidazolecarboxamide <=> 5-Amino-4-imidazolecarboxyamide. 1-(5'-Phosphoribosyl)-5-amino-4-imidazolecarboxamide + Diphosphate <=> 5-Amino-4-imidazolecarboxyamide + 5-Phospho-alpha-D-ribose 1-diphosphate (R04378, EC 2.4.2.7). Catalysed by adenine phosphoribosyltransferase: LBHH_0830, LBHH_1893.
IMP <=> Hypoxanthine. IMP + Diphosphate <=> Hypoxanthine + 5-Phospho-alpha-D-ribose 1-diphosphate (R01132, EC 2.4.2.8). Catalysed by hypoxanthine phosphoribosyltransferase: LBHH_0990, LBHH_1504.
IMP <=> GMP. IMP + Ammonia + NADP+ <=> GMP + NADPH + H+ (R01134, EC 1.7.1.7). Catalysed by GMP reductase: LBHH_1957.
Dimethylallyl diphosphate <=> tRNA containing 6-isopentenyladenosine. Dimethylallyl diphosphate + tRNA adenine <=> Diphosphate + tRNA containing 6-isopentenyladenosine (R01122, EC 2.5.1.75). Catalysed by tRNA dimethylallyltransferase: miaA (LBHH_0609).
D-Fructose <=> D-Fructose 6-phosphate. ATP + D-Fructose <=> ADP + D-Fructose 6-phosphate (R00760, EC 2.7.1.4). Catalysed by fructokinase: scrK (LBHH_0023).
D-Fructose 1-phosphate <=> Glycerone phosphate. D-Fructose 1-phosphate <=> Glycerone phosphate + D-Glyceraldehyde (R02568, EC 4.1.2.13). Catalysed by fructose-bisphosphate aldolase, class II: LBHH_0480.
D-Fructose 1-phosphate <=> D-Fructose 1,6-bisphosphate. ATP + D-Fructose 1-phosphate <=> ADP + D-Fructose 1,6-bisphosphate (R13203, EC 2.7.1.56). Catalysed by 1-phosphofructokinase: LBHH_1824.
D-Mannose <=> D-Mannose 6-phosphate. Protein N(pi)-phospho-L-histidine + D-Mannose <=> Protein histidine + D-Mannose 6-phosphate (R02630, EC 2.7.1.191). Catalysed by mannose PTS system EIIAB component: LBHH_1643.
alpha-D-Glucose <=> beta-D-Glucose (R01602, EC 5.1.3.3). Catalysed by aldose 1-epimerase: LBHH_0192, LBHH_0637.
alpha-D-Glucose 6-phosphate <=> alpha-D-Glucose. Protein N(pi)-phospho-L-histidine + D-Glucose <=> Protein histidine + alpha-D-Glucose 6-phosphate (R02738, EC 2.7.1.199). Catalysed by sugar PTS system EIIA component: LBHH_1508.
CMP <=> Cytidine. CMP + H2O <=> Cytidine + Orthophosphate (R00511, EC 3.1.3.5). Catalysed by 5'-nucleotidase: LBHH_0630, LBHH_1007.
